Metabolic pathways - Brucella abortus 2308 (part 2 of 7)
KEGG pathway bmf01100
Organism: Brucella abortus 2308 (Prokaryotes > Bacteria > Alphaproteobacteria > Brucella)
Derived from the reference map by orthology, which does not show that the pathway is active here.

[Deoxyribonucleotide biosynthesis, ADP/GDP/CDP/UDP => dATP/dGTP/dCTP/dUTP (module M00053, complete in this genome)]
Step 3: New starting compound: GDP <=> dGDP. dGDP + Thioredoxin disulfide + H2O <=> GDP + Thioredoxin (R02019, EC 1.17.4.1). Catalysed by ribonucleoside-diphosphate reductase alpha chain: BAB1_1063, nrdE; ribonucleoside-diphosphate reductase beta chain: nrdF.
Step 4: dGDP <=> dGTP. ATP + dGDP <=> ADP + dGTP (R01857, EC 2.7.4.6). Catalysed by nucleoside-diphosphate kinase: ndk.
Step 5: New starting compound: CDP <=> dCDP. dCDP + Thioredoxin disulfide + H2O <=> Thioredoxin + CDP (R02024, EC 1.17.4.1). Catalysed by ribonucleoside-diphosphate reductase alpha chain: BAB1_1063, nrdE; ribonucleoside-diphosphate reductase beta chain: nrdF.
Step 6: dCDP <=> dCTP. ATP + dCDP <=> ADP + dCTP (R02326, EC 2.7.4.6). Catalysed by nucleoside-diphosphate kinase: ndk.
Step 7: New starting compound: UDP <=> dUDP. dUDP + Thioredoxin disulfide + H2O <=> Thioredoxin + UDP (R02018, EC 1.17.4.1). Catalysed by ribonucleoside-diphosphate reductase alpha chain: BAB1_1063, nrdE; ribonucleoside-diphosphate reductase beta chain: nrdF.
Step 8: dUDP <=> dUTP. ATP + dUDP <=> ADP + dUTP (R02331, EC 2.7.4.6). Catalysed by nucleoside-diphosphate kinase: ndk.

[PreQ1 biosynthesis, GTP => 7-Aminomethyl-7-deazaguanine (module M00988, complete in this genome)]
Step 1: GTP <=> Formamidopyrimidine nucleoside triphosphate. Reaction R00428 (BAB1_1097), as in step 1 of module M00126.
Step 2: Formamidopyrimidine nucleoside triphosphate <=> 2,5-Diaminopyrimidine nucleoside triphosphate. Reaction R05046 (BAB1_1097), as in step 2 of module M00126.
Step 3: 2,5-Diaminopyrimidine nucleoside triphosphate <=> 2,5-Diamino-6-(5'-triphosphoryl-3',4'-trihydroxy-2'-oxopentyl)-amino-4-oxopyrimidine. Reaction R05048 (BAB1_1097), as in step 3 of module M00126.
Step 4: 2,5-Diamino-6-(5'-triphosphoryl-3',4'-trihydroxy-2'-oxopentyl)-amino-4-oxopyrimidine <=> 7,8-Dihydroneopterin 3'-triphosphate. Reaction R04639 (BAB1_1097), as in step 4 of module M00126.
Step 5: 7,8-Dihydroneopterin 3'-triphosphate <=> 6-Carboxy-5,6,7,8-tetrahydropterin. 7,8-Dihydroneopterin 3'-triphosphate + H2O <=> 6-Carboxy-5,6,7,8-tetrahydropterin + Acetaldehyde + Triphosphate (R09959, EC 4.1.2.50). Catalysed by 6-pyruvoyltetrahydropterin/6-carboxytetrahydropterin synthase: BAB1_1974.
Step 6: 6-Carboxy-5,6,7,8-tetrahydropterin <=> 7-Carboxy-7-carbaguanine. 6-Carboxy-5,6,7,8-tetrahydropterin <=> 7-Carboxy-7-carbaguanine + Ammonia (R10002, EC 4.3.99.3). Catalysed by 7-carboxy-7-deazaguanine synthase: BAB1_1975.
Step 7: 7-Carboxy-7-carbaguanine <=> 7-Cyano-7-carbaguanine. 2 ATP + Ammonia + 7-Carboxy-7-carbaguanine <=> 2 AMP + 2 Diphosphate + 7-Cyano-7-carbaguanine (R09978, EC 6.3.4.20). Catalysed by 7-cyano-7-deazaguanine synthase: BAB1_1973.
Step 8: 7-Cyano-7-carbaguanine <=> 7-Aminomethyl-7-carbaguanine. 7-Aminomethyl-7-carbaguanine + 2 NADP+ <=> 7-Cyano-7-carbaguanine + 2 NADPH + 2 H+ (R07605, EC 1.7.1.13). Catalysed by 7-cyano-7-deazaguanine reductase: BAB1_1206.

[Shikimate pathway, phosphoenolpyruvate + erythrose-4P => chorismate (module M00022, complete in this genome)]
Step 1: Phosphoenolpyruvate + D-Erythrose 4-phosphate <=> 2-Dehydro-3-deoxy-D-arabino-heptonate 7-phosphate. Phosphoenolpyruvate + D-Erythrose 4-phosphate + H2O <=> 2-Dehydro-3-deoxy-D-arabino-heptonate 7-phosphate + Orthophosphate (R01826, EC 2.5.1.54). Catalysed by 3-deoxy-7-phosphoheptulonate synthase: BAB1_1031.
Step 2: 2-Dehydro-3-deoxy-D-arabino-heptonate 7-phosphate <=> 3-Dehydroquinate. 2-Dehydro-3-deoxy-D-arabino-heptonate 7-phosphate <=> 3-Dehydroquinate + Orthophosphate (R03083, EC 4.2.3.4). Catalysed by 3-dehydroquinate synthase: aroB (BAB1_2029).
Step 3: 3-Dehydroquinate <=> 3-Dehydroshikimate. 3-Dehydroquinate <=> 3-Dehydroshikimate + H2O (R03084, EC 4.2.1.10). Catalysed by 3-dehydroquinate dehydratase II: aroQ (BAB1_0926).
Step 4: 3-Dehydroshikimate <=> Shikimate. Shikimate + NADP+ <=> 3-Dehydroshikimate + NADPH + H+ (R02413, EC 1.1.1.25). Catalysed by shikimate dehydrogenase: BAB1_2070.
Step 5: Shikimate <=> Shikimate 3-phosphate. ATP + Shikimate <=> ADP + Shikimate 3-phosphate (R02412, EC 2.7.1.71). Catalysed by shikimate kinase: aroK (BAB1_2030).
Step 6: Shikimate 3-phosphate <=> 5-O-(1-Carboxyvinyl)-3-phosphoshikimate. Phosphoenolpyruvate + Shikimate 3-phosphate <=> Orthophosphate + 5-O-(1-Carboxyvinyl)-3-phosphoshikimate (R03460, EC 2.5.1.19). Catalysed by 3-phosphoshikimate 1-carboxyvinyltransferase: aroA (BAB1_0023).
Step 7: 5-O-(1-Carboxyvinyl)-3-phosphoshikimate <=> Chorismate. 5-O-(1-Carboxyvinyl)-3-phosphoshikimate <=> Chorismate + Orthophosphate (R01714, EC 4.2.3.5). Catalysed by chorismate synthase: aroC (BAB1_0454).

[UDP-MurNAc biosynthesis, Fru-6P => UDP-MurNAc (module M00995, complete in this genome)]
Step 1: D-Fructose 6-phosphate <=> D-Glucosamine 6-phosphate. L-Glutamine + D-Fructose 6-phosphate <=> L-Glutamate + D-Glucosamine 6-phosphate (R00768, EC 2.6.1.16). Catalysed by glutamine---fructose-6-phosphate transaminase (isomerizing): nagB (BAB2_0323), BAB2_0658.
Step 2: D-Glucosamine 6-phosphate <=> alpha-D-Glucosamine 1-phosphate. alpha-D-Glucosamine 1-phosphate <=> D-Glucosamine 6-phosphate (R02060, EC 5.4.2.10). Catalysed by phosphoglucosamine mutase: glmM (BAB1_1702).
Step 3: alpha-D-Glucosamine 1-phosphate <=> N-Acetyl-alpha-D-glucosamine 1-phosphate. Acetyl-CoA + alpha-D-Glucosamine 1-phosphate <=> CoA + N-Acetyl-alpha-D-glucosamine 1-phosphate (R05332, EC 2.3.1.157). Catalysed by bifunctional UDP-N-acetylglucosamine pyrophosphorylase / glucosamine-1-phosphate N-acetyltransferase: BAB2_0657.
Step 4: N-Acetyl-alpha-D-glucosamine 1-phosphate <=> UDP-N-acetyl-alpha-D-glucosamine. UTP + N-Acetyl-alpha-D-glucosamine 1-phosphate <=> Diphosphate + UDP-N-acetyl-alpha-D-glucosamine (R00416, EC 2.7.7.23). Catalysed by bifunctional UDP-N-acetylglucosamine pyrophosphorylase / glucosamine-1-phosphate N-acetyltransferase: BAB2_0657.
Step 5: UDP-N-acetyl-alpha-D-glucosamine <=> UDP-N-acetyl-3-(1-carboxyvinyl)-D-glucosamine. Phosphoenolpyruvate + UDP-N-acetyl-alpha-D-glucosamine <=> UDP-N-acetyl-3-(1-carboxyvinyl)-D-glucosamine + Orthophosphate (R00660, EC 2.5.1.7). Catalysed by UDP-N-acetylglucosamine 1-carboxyvinyltransferase: murA (BAB1_0287).
Step 6: UDP-N-acetyl-3-(1-carboxyvinyl)-D-glucosamine <=> UDP-N-acetylmuramate. UDP-N-acetylmuramate + NAD+ <=> UDP-N-acetyl-3-(1-carboxyvinyl)-D-glucosamine + NADH + H+ (R03191, EC 1.3.1.98). Catalysed by UDP-N-acetylmuramate dehydrogenase: murB (BAB1_1448). Alternatively: UDP-N-acetylmuramate + NADP+ <=> UDP-N-acetyl-3-(1-carboxyvinyl)-D-glucosamine + NADPH + H+ (R03192, EC 1.3.1.98). Catalysed by UDP-N-acetylmuramate dehydrogenase: murB.

[Tryptophan biosynthesis, chorismate => tryptophan (module M00023, complete in this genome)]
Step 1: Chorismate <=> Anthranilate. Chorismate + Ammonia <=> Anthranilate + Pyruvate + H2O (R00985, EC 4.1.3.27). Catalysed by anthranilate synthase: BAB1_1586. Alternatively: Chorismate + L-Glutamine <=> Anthranilate + Pyruvate + L-Glutamate (R00986, EC 4.1.3.27). Catalysed by anthranilate synthase: BAB1_1586.
Step 2: Anthranilate <=> N-(5-Phospho-D-ribosyl)anthranilate. N-(5-Phospho-D-ribosyl)anthranilate + Diphosphate <=> Anthranilate + 5-Phospho-alpha-D-ribose 1-diphosphate (R01073, EC 2.4.2.18). Catalysed by anthranilate phosphoribosyltransferase: BAB1_1163.
Step 3: N-(5-Phospho-D-ribosyl)anthranilate <=> 1-(2-Carboxyphenylamino)-1-deoxy-D-ribulose 5-phosphate (R03509, EC 5.3.1.24). Catalysed by phosphoribosylanthranilate isomerase: trpF (BAB1_2113).
Step 4: 1-(2-Carboxyphenylamino)-1-deoxy-D-ribulose 5-phosphate <=> Indoleglycerol phosphate. 1-(2-Carboxyphenylamino)-1-deoxy-D-ribulose 5-phosphate <=> Indoleglycerol phosphate + CO2 + H2O (R03508, EC 4.1.1.48). Catalysed by indole-3-glycerol phosphate synthase: trpC (BAB1_1164).
Step 5: Indoleglycerol phosphate <=> L-Tryptophan. L-Serine + Indoleglycerol phosphate <=> L-Tryptophan + D-Glyceraldehyde 3-phosphate + H2O (R02722, EC 4.2.1.20). Catalysed by tryptophan synthase alpha chain: trpA (BAB1_2110); tryptophan synthase beta chain: BAB1_2112.

[Glyoxylate cycle (module M00012, complete in this genome)]
Step 1: Acetyl-CoA + Oxaloacetate <=> Citrate. Reaction R00351 (gltA), as in step 1 of module M00009.
Step 2: Citrate <=> cis-Aconitate. Reaction R01325 (BAB1_0090), as in step 2 of module M00009.
Step 3: cis-Aconitate <=> Isocitrate. Reaction R01900 (BAB1_0090), as in step 2 of module M00009.
Step 4: Isocitrate <=> Glyoxylate. Isocitrate <=> Succinate + Glyoxylate (R00479, EC 4.1.3.1). Catalysed by isocitrate/methylisocitrate lyase: BAB1_1631.
Step 5: Acetyl-CoA + Glyoxylate <=> (S)-Malate. (S)-Malate + CoA <=> Acetyl-CoA + H2O + Glyoxylate (R00472, EC 2.3.3.9). Catalysed by malate synthase: BAB1_1663.
Step 6: (S)-Malate <=> Oxaloacetate. Reaction R00342 (mdh), as in step 10 of module M00009.

[Glycolysis, core module involving three-carbon compounds (module M00002, complete in this genome)]
Step 1: Glycerone phosphate <=> D-Glyceraldehyde 3-phosphate. D-Glyceraldehyde 3-phosphate <=> Glycerone phosphate (R01015, EC 5.3.1.1). Catalysed by triosephosphate isomerase (TIM): tpiA-1 (BAB1_1161).
Step 2: D-Glyceraldehyde 3-phosphate <=> 3-Phospho-D-glyceroyl phosphate. D-Glyceraldehyde 3-phosphate + Orthophosphate + NAD+ <=> 3-Phospho-D-glyceroyl phosphate + NADH + H+ (R01061, EC 1.2.1.12). Catalysed by glyceraldehyde 3-phosphate dehydrogenase (phosphorylating): gap (BAB1_1741).
Step 3: 3-Phospho-D-glyceroyl phosphate <=> 3-Phospho-D-glycerate. ATP + 3-Phospho-D-glycerate <=> ADP + 3-Phospho-D-glyceroyl phosphate (R01512, EC 2.7.2.3). Catalysed by phosphoglycerate kinase: BAB1_1742.
Step 4: 3-Phospho-D-glycerate <=> 2-Phospho-D-glycerate. 2-Phospho-D-glycerate <=> 3-Phospho-D-glycerate (R01518, EC 5.4.2.11). Catalysed by 2,3-bisphosphoglycerate-dependent phosphoglycerate mutase: gpm (BAB2_1013).
Step 5: 2-Phospho-D-glycerate <=> Phosphoenolpyruvate. 2-Phospho-D-glycerate <=> Phosphoenolpyruvate + H2O (R00658, EC 4.2.1.11). Catalysed by enolase 1/2/3: eno (BAB1_1155).
Step 6: Phosphoenolpyruvate <=> Pyruvate. ATP + Pyruvate <=> ADP + Phosphoenolpyruvate (R00200, EC 2.7.1.40). Catalysed by pyruvate kinase: pyk (BAB1_1761).

[Threonine biosynthesis, aspartate => homoserine => threonine (module M00018, complete in this genome)]
Step 1: L-Aspartate <=> 4-Phospho-L-aspartate. Reaction R00480 (BAB1_1874), as in step 1 of module M00016.
Step 2: 4-Phospho-L-aspartate <=> L-Aspartate 4-semialdehyde. Reaction R02291 (BAB2_0349), as in step 2 of module M00016.
Step 3: L-Aspartate 4-semialdehyde <=> L-Homoserine. L-Homoserine + NAD+ <=> L-Aspartate 4-semialdehyde + NADH + H+ (R01773, EC 1.1.1.3). Catalysed by homoserine dehydrogenase: BAB1_1293. Alternatively: L-Homoserine + NADP+ <=> L-Aspartate 4-semialdehyde + NADPH + H+ (R01775, EC 1.1.1.3). Catalysed by homoserine dehydrogenase: BAB1_1293.
Step 4: L-Homoserine <=> O-Phospho-L-homoserine. ATP + L-Homoserine <=> ADP + O-Phospho-L-homoserine (R01771, EC 2.7.1.39). Catalysed by homoserine kinase type II: thrB (BAB1_0502).
Step 5: O-Phospho-L-homoserine <=> L-Threonine. O-Phospho-L-homoserine + H2O <=> L-Threonine + Orthophosphate (R01466, EC 4.2.3.1). Catalysed by threonine synthase: BAB1_0510.

[Pyrimidine deoxyribonucleotide biosynthesis, UDP => dTTP (module M00938, complete in this genome)]
Step 1: UDP <=> dUDP. Reaction R02018 (BAB1_1063, nrdE, nrdF), as in step 7 of module M00053.
Step 2: dUDP <=> dUTP. Reaction R02331 (ndk), as in step 8 of module M00053.
Step 3: dUTP <=> dUMP. dUTP + H2O <=> dUMP + Diphosphate (R02100, EC 3.6.1.23). Catalysed by dUTP diphosphatase: dut (BAB1_1687).
Step 4: dUMP <=> dTMP. dUMP + 5,10-Methylenetetrahydrofolate <=> Dihydrofolate + dTMP (R02101, EC 2.1.1.45). Catalysed by thymidylate synthase: thyA (BAB1_1418).
Step 5: dTMP <=> dTDP. ATP + dTMP <=> ADP + dTDP (R02094, EC 2.7.4.9). Catalysed by dTMP kinase: BAB1_1011.
Step 6: dTDP <=> dTTP. ATP + dTDP <=> ADP + dTTP (R02093, EC 2.7.4.6). Catalysed by nucleoside-diphosphate kinase: ndk.

[Ornithine biosynthesis, glutamate => ornithine (module M00028, complete in this genome)]
Step 1: L-Glutamate <=> N-Acetyl-L-glutamate. Acetyl-CoA + L-Glutamate <=> CoA + N-Acetyl-L-glutamate (R00259, EC 2.3.1.1). Catalysed by glutamate N-acetyltransferase / amino-acid N-acetyltransferase: argJ (BAB1_1942).
Step 2: N-Acetyl-L-glutamate <=> N-Acetyl-L-glutamate 5-phosphate. ATP + N-Acetyl-L-glutamate <=> ADP + N-Acetyl-L-glutamate 5-phosphate (R02649, EC 2.7.2.8). Catalysed by acetylglutamate kinase: BAB2_0988.
Step 3: N-Acetyl-L-glutamate 5-phosphate <=> N-Acetyl-L-glutamate 5-semialdehyde. N-Acetyl-L-glutamate 5-semialdehyde + Orthophosphate + NADP+ <=> N-Acetyl-L-glutamate 5-phosphate + NADPH + H+ (R03443, EC 1.2.1.38). Catalysed by N-acetyl-gamma-glutamyl-phosphate reductase: argC (BAB1_0808).
Step 4: N-Acetyl-L-glutamate 5-semialdehyde <=> N-Acetylornithine. N-Acetylornithine + 2-Oxoglutarate <=> N-Acetyl-L-glutamate 5-semialdehyde + L-Glutamate (R02283, EC 2.6.1.11). Catalysed by acetylornithine/N-succinyldiaminopimelate aminotransferase: BAB1_0331.
Step 5: N-Acetylornithine <=> L-Ornithine. N-Acetylornithine + L-Glutamate <=> L-Ornithine + N-Acetyl-L-glutamate (R02282, EC 2.3.1.35). Catalysed by glutamate N-acetyltransferase / amino-acid N-acetyltransferase: argJ.

[Guanine ribonucleotide biosynthesis, IMP => GDP,GTP (module M00050, complete in this genome)]
Step 1: IMP <=> Xanthosine 5'-phosphate. IMP + NAD+ + H2O <=> Xanthosine 5'-phosphate + NADH + H+ (R01130, EC 1.1.1.205). Catalysed by IMP dehydrogenase: BAB2_0851.
Step 2: Xanthosine 5'-phosphate <=> GMP. ATP + Xanthosine 5'-phosphate + Ammonia <=> AMP + Diphosphate + GMP (R01230, EC 6.3.5.2). Catalysed by GMP synthase (glutamine-hydrolysing): guaA (BAB2_0842). Alternatively: ATP + Xanthosine 5'-phosphate + L-Glutamine + H2O <=> AMP + Diphosphate + GMP + L-Glutamate (R01231, EC 6.3.5.2). Catalysed by GMP synthase (glutamine-hydrolysing): guaA.
Step 3: GMP <=> GDP. ATP + GMP <=> ADP + GDP (R00332, EC 2.7.4.8). Catalysed by guanylate kinase: gmk (BAB1_0489).
Step 4: GDP <=> GTP. ATP + GDP <=> ADP + GTP (R00330, EC 2.7.4.6). Catalysed by nucleoside-diphosphate kinase: ndk.

[Pyrimidine ribonucleotide biosynthesis, UMP => UDP/UTP,CDP/CTP (module M00052, complete in this genome)]
Step 1: UMP <=> UDP. ATP + UMP <=> ADP + UDP (R00158, EC 2.7.4.22). Catalysed by uridylate kinase: pyrH (BAB1_1182).
Step 2: UDP <=> UTP. ATP + UDP <=> ADP + UTP (R00156, EC 2.7.4.6). Catalysed by nucleoside-diphosphate kinase: ndk.
Step 3: UTP <=> CTP. ATP + UTP + Ammonia <=> ADP + Orthophosphate + CTP (R00571, EC 6.3.4.2). Catalysed by CTP synthase: pyrG (BAB1_1157). Alternatively: ATP + UTP + L-Glutamine + H2O <=> ADP + Orthophosphate + CTP + L-Glutamate (R00573, EC 6.3.4.2). Catalysed by CTP synthase: pyrG.
Step 4: CTP <=> CDP. ATP + CDP <=> ADP + CTP (R00570, EC 2.7.4.6). Catalysed by nucleoside-diphosphate kinase: ndk.

[Histidine degradation, histidine => N-formiminoglutamate => glutamate (module M00045, complete in this genome)]
Step 1: L-Histidine <=> Urocanate. L-Histidine <=> Urocanate + Ammonia (R01168, EC 4.3.1.3). Catalysed by histidine ammonia-lyase: hutH (BAB2_0305).
Step 2: Urocanate <=> 4-Imidazolone-5-propanoate. 4-Imidazolone-5-propanoate <=> Urocanate + H2O (R02914, EC 4.2.1.49). Catalysed by urocanate hydratase: BAB2_0303.
Step 3: 4-Imidazolone-5-propanoate <=> N-Formimino-L-glutamate. 4-Imidazolone-5-propanoate + H2O <=> N-Formimino-L-glutamate (R02288, EC 3.5.2.7). Catalysed by imidazolonepropionase: BAB2_0306.
Step 4: N-Formimino-L-glutamate <=> N-Formyl-L-glutamate. N-Formimino-L-glutamate + H2O <=> N-Formyl-L-glutamate + Ammonia (R02286, EC 3.5.3.13). Catalysed by formimidoylglutamate deiminase: BAB2_0307.
Step 5: N-Formyl-L-glutamate <=> L-Glutamate. N-Formyl-L-glutamate + H2O <=> Formate + L-Glutamate (R00525, EC 3.5.1.68). Catalysed by N-formylglutamate deformylase: BAB2_0304.

[Pentose phosphate pathway, oxidative phase, glucose-6P => ribulose-5P (module M00006, complete in this genome)]
Step 1: beta-D-Glucose 6-phosphate <=> D-Glucono-1,5-lactone 6-phosphate. beta-D-Glucose 6-phosphate + NADP+ <=> D-Glucono-1,5-lactone 6-phosphate + NADPH + H+ (R02736, EC 1.1.1.363, 1.1.1.49). Catalysed by glucose-6-phosphate 1-dehydrogenase: BAB2_0460. Alternatively: beta-D-Glucose 6-phosphate + NAD+ <=> D-Glucono-1,5-lactone 6-phosphate + NADH + H+ (R10907, EC 1.1.1.363). Catalysed by glucose-6-phosphate 1-dehydrogenase: BAB2_0460.
Step 2: D-Glucono-1,5-lactone 6-phosphate <=> 6-Phospho-D-gluconate. D-Glucono-1,5-lactone 6-phosphate + H2O <=> 6-Phospho-D-gluconate (R02035, EC 3.1.1.31). Catalysed by 6-phosphogluconolactonase: pgl (BAB2_0459).
Step 3: 6-Phospho-D-gluconate <=> D-Ribulose 5-phosphate. 6-Phospho-D-gluconate + NADP+ <=> D-Ribulose 5-phosphate + CO2 + NADPH + H+ (R01528, EC 1.1.1.44). Catalysed by 6-phosphogluconate dehydrogenase: gnd (BAB2_0109). Alternatively: 6-Phospho-D-gluconate + NAD+ <=> D-Ribulose 5-phosphate + CO2 + NADH + H+ (R10221, EC 1.1.1.343). Catalysed by 6-phosphogluconate dehydrogenase: gnd.

[Coenzyme A biosynthesis, pantothenate => CoA (module M00120, complete in this genome)]
Step 1: Pantothenate <=> D-4'-Phosphopantothenate. ATP + Pantothenate <=> ADP + D-4'-Phosphopantothenate (R03018, EC 2.7.1.33). Catalysed by type I pantothenate kinase: coaA (BAB1_2088).
Step 2: D-4'-Phosphopantothenate <=> (R)-4'-Phosphopantothenoyl-L-cysteine. CTP + D-4'-Phosphopantothenate + L-Cysteine <=> CMP + Diphosphate + (R)-4'-Phosphopantothenoyl-L-cysteine (R04231, EC 6.3.2.5). Catalysed by phosphopantothenoylcysteine decarboxylase / phosphopantothenate---cysteine ligase: coaBC (BAB2_1024).
Step 3: (R)-4'-Phosphopantothenoyl-L-cysteine <=> Pantetheine 4'-phosphate. (R)-4'-Phosphopantothenoyl-L-cysteine <=> Pantetheine 4'-phosphate + CO2 (R03269, EC 4.1.1.36). Catalysed by phosphopantothenoylcysteine decarboxylase / phosphopantothenate---cysteine ligase: coaBC.
Step 4: Pantetheine 4'-phosphate <=> Dephospho-CoA. ATP + Pantetheine 4'-phosphate <=> Diphosphate + Dephospho-CoA (R03035, EC 2.7.7.3). Catalysed by pantetheine-phosphate adenylyltransferase: coaD (BAB1_1119).
Step 5: Dephospho-CoA <=> CoA. ATP + Dephospho-CoA <=> ADP + CoA (R00130, EC 2.7.1.24). Catalysed by dephospho-CoA kinase: BAB1_2071.

[Biotin biosynthesis, pimeloyl-ACP/CoA => biotin (module M00123, complete in this genome)]
Step 1: Pimeloyl-[acyl-carrier protein] <=> 8-Amino-7-oxononanoate. Pimeloyl-[acyl-carrier protein] + L-Alanine <=> 8-Amino-7-oxononanoate + Acyl-carrier protein + CO2 (R10124, EC 2.3.1.47). Catalysed by 8-amino-7-oxononanoate synthase: BAB2_0745.
Step 2: New starting compound: Pimeloyl-CoA <=> 8-Amino-7-oxononanoate. Pimeloyl-CoA + L-Alanine <=> 8-Amino-7-oxononanoate + CoA + CO2 (R03210, EC 2.3.1.47). Catalysed by 8-amino-7-oxononanoate synthase: BAB2_0745.
Step 3: 8-Amino-7-oxononanoate <=> 7,8-Diaminononanoate. S-Adenosyl-L-methionine + 8-Amino-7-oxononanoate <=> S-Adenosyl-4-methylthio-2-oxobutanoate + 7,8-Diaminononanoate (R03231, EC 2.6.1.62). Catalysed by adenosylmethionine---8-amino-7-oxononanoate aminotransferase: bioA (BAB2_0747).
Step 4: 7,8-Diaminononanoate <=> Dethiobiotin. ATP + 7,8-Diaminononanoate + CO2 <=> ADP + Orthophosphate + Dethiobiotin (R03182, EC 6.3.3.3). Catalysed by dethiobiotin synthetase: BAB2_0746.
Step 5: Dethiobiotin <=> Biotin. Dethiobiotin + Sulfur donor + 2 S-Adenosyl-L-methionine + 2 e- + 2 H+ <=> Biotin + 2 L-Methionine + 2 5'-Deoxyadenosine (R01078, EC 2.8.1.6). Catalysed by biotin synthase: bioB (BAB2_0744).

[Denitrification, nitrate => nitrogen (module M00529, complete in this genome)]
Step 1: Nitrate <=> Nitrite. Nitrite + Acceptor + H2O <=> Nitrate + Reduced acceptor (R00798, EC 1.7.99.-). Catalysed by nitrate reductase / nitrite oxidoreductase, alpha subunit: narG (BAB2_0904); nitrate reductase / nitrite oxidoreductase, beta subunit: narH (BAB2_0905); nitrate reductase gamma subunit: BAB2_0907.
Step 2: Nitrite <=> Nitric oxide. Nitric oxide + H2O + Ferricytochrome c <=> Nitrite + Ferrocytochrome c + H+ (R00783, EC 1.7.2.1). Catalysed by nitrite reductase (NO-forming): BAB2_0943. Alternatively: Nitric oxide + H2O + Oxidized azurin <=> Nitrite + Reduced azurin + H+ (R00785, EC 1.7.2.1). Catalysed by nitrite reductase (NO-forming): BAB2_0943.
Step 3: Nitric oxide <=> Nitrous oxide. 2 Nitric oxide + 2 Ferrocytochrome c + 2 H+ <=> Nitrous oxide + 2 Ferricytochrome c + H2O (R00294, EC 1.7.2.5). Catalysed by nitric oxide reductase subunit C: BAB2_0955; nitric oxide reductase subunit B: BAB2_0954.
Step 4: Nitrous oxide <=> Nitrogen. Nitrogen + 2 Ferricytochrome c + H2O <=> Nitrous oxide + 2 Ferrocytochrome c + 2 H+ (R02804, EC 1.7.2.4). Catalysed by nitrous-oxide reductase: nosZ (BAB2_0928).

[Molybdenum cofactor biosynthesis, GTP => molybdenum cofactor (module M00880, complete in this genome)]
Step 1: GTP <=> (8S)-3',8-Cyclo-7,8-dihydroguanosine 5'-triphosphate. GTP + S-Adenosyl-L-methionine + Reduced acceptor <=> (8S)-3',8-Cyclo-7,8-dihydroguanosine 5'-triphosphate + 5'-Deoxyadenosine + L-Methionine + Acceptor (R09394, EC 4.1.99.22). Catalysed by GTP 3',8-cyclase: BAB1_0973.
Step 2: (8S)-3',8-Cyclo-7,8-dihydroguanosine 5'-triphosphate <=> Precursor Z. (8S)-3',8-Cyclo-7,8-dihydroguanosine 5'-triphosphate + H2O <=> Precursor Z + Diphosphate (R11372, EC 4.6.1.17). Catalysed by cyclic pyranopterin monophosphate synthase: BAB1_1165.
Step 3: Precursor Z <=> Molybdopterin. Precursor Z + 2 Thiocarboxy-[sulfur-carrier protein] <=> Molybdopterin + 2 Sulfur-carrier protein (R09395, EC 2.8.1.12). Catalysed by molybdopterin synthase catalytic subunit: moaE (BAB1_0717).
Step 4: Molybdopterin <=> Adenylated molybdopterin. ATP + Molybdopterin <=> Diphosphate + Adenylated molybdopterin (R09726, EC 2.7.7.75). Catalysed by molybdopterin adenylyltransferase: BAB2_0741.
Step 5: Adenylated molybdopterin <=> Molybdoenzyme molybdenum cofactor. Adenylated molybdopterin + Molybdate <=> Molybdoenzyme molybdenum cofactor + AMP + H2O (R09735, EC 2.10.1.1). Catalysed by molybdopterin molybdotransferase: moeA (BAB1_1166).

[GDP-D-Rha4N biosynthesis, Fru-6P => GDP-D-Rha4N (module M01006, complete in this genome)]
Step 1: D-Fructose 6-phosphate <=> D-Mannose 6-phosphate. D-Mannose 6-phosphate <=> D-Fructose 6-phosphate (R00772, EC 5.3.1.8). Catalysed by mannose-1-phosphate guanylyltransferase / mannose-6-phosphate isomerase: BAB2_0856.
Step 2: D-Mannose 6-phosphate <=> D-Mannose 1-phosphate (R01818, EC 5.4.2.8). Catalysed by phosphomannomutase: BAB1_0560, BAB2_0855.
Step 3: D-Mannose 1-phosphate <=> GDP-mannose. GTP + D-Mannose 1-phosphate <=> Diphosphate + GDP-mannose (R00885, EC 2.7.7.13). Catalysed by mannose-1-phosphate guanylyltransferase: BAB1_0561; mannose-1-phosphate guanylyltransferase / mannose-6-phosphate isomerase: BAB2_0856.
Step 4: GDP-mannose <=> GDP-4-dehydro-6-deoxy-D-mannose. GDP-mannose <=> GDP-4-dehydro-6-deoxy-D-mannose + H2O (R00888, EC 4.2.1.47). Catalysed by GDPmannose 4,6-dehydratase: gmd (BAB1_0545).
Step 5: GDP-4-dehydro-6-deoxy-D-mannose <=> GDP-4-amino-4,6-dideoxy-alpha-D-mannose. GDP-4-amino-4,6-dideoxy-alpha-D-mannose + 2-Oxoglutarate <=> GDP-4-dehydro-6-deoxy-D-mannose + L-Glutamate (R10460, EC 2.6.1.102). Catalysed by perosamine synthetase: BAB1_0544.

[GABA (gamma-Aminobutyrate) shunt (module M00027, complete in this genome)]
Step 1: L-Glutamate <=> 4-Aminobutanoate. L-Glutamate <=> 4-Aminobutanoate + CO2 (R00261, EC 4.1.1.15). Catalysed by glutamate decarboxylase: BAB2_0865, BAB2_0866.
Step 2: 4-Aminobutanoate <=> Succinate semialdehyde. 4-Aminobutanoate + Pyruvate <=> Succinate semialdehyde + L-Alanine (R10178, EC 2.6.1.96). Catalysed by 4-aminobutyrate---pyruvate transaminase: BAB1_0191.
Step 3: Succinate semialdehyde <=> Succinate. Succinate semialdehyde + NAD+ + H2O <=> Succinate + NADH + H+ (R00713, EC 1.2.1.16). Catalysed by succinate-semialdehyde dehydrogenase / glutarate-semialdehyde dehydrogenase: gabD (BAB1_1655), BAB2_0823, BAB2_1035. Alternatively: Succinate semialdehyde + NADP+ + H2O <=> Succinate + NADPH + H+ (R00714, EC 1.2.1.16, 1.2.1.79). Catalysed by succinate-semialdehyde dehydrogenase / glutarate-semialdehyde dehydrogenase: gabD, BAB2_0823, BAB2_1035.

[Adenine ribonucleotide biosynthesis, IMP => ADP,ATP (module M00049, complete in this genome)]
Step 1: IMP <=> N6-(1,2-Dicarboxyethyl)-AMP. GTP + IMP + L-Aspartate <=> GDP + Orthophosphate + N6-(1,2-Dicarboxyethyl)-AMP (R01135, EC 6.3.4.4). Catalysed by adenylosuccinate synthase: purA (BAB1_1695).
Step 2: N6-(1,2-Dicarboxyethyl)-AMP <=> AMP. N6-(1,2-Dicarboxyethyl)-AMP <=> Fumarate + AMP (R01083, EC 4.3.2.2). Catalysed by adenylosuccinate lyase: purB.
Step 3: AMP <=> ADP. ATP + AMP <=> 2 ADP (R00127, EC 2.7.4.3). Catalysed by adenylate kinase: BAB1_0742, adk (BAB1_1234).
Step 4: ADP <=> ATP. ATP + NDP <=> ADP + Nucleoside triphosphate (R00331, EC 2.7.4.6). Catalysed by nucleoside-diphosphate kinase: ndk.

[Entner-Doudoroff pathway, glucose-6P => glyceraldehyde-3P + pyruvate (module M00008, complete in this genome)]
Step 1: beta-D-Glucose 6-phosphate <=> D-Glucono-1,5-lactone 6-phosphate. Reaction R02736 (BAB2_0460), as in step 1 of module M00006.
Step 2: D-Glucono-1,5-lactone 6-phosphate <=> 6-Phospho-D-gluconate. Reaction R02035 (pgl), as in step 2 of module M00006.
Step 3: 6-Phospho-D-gluconate <=> 2-Dehydro-3-deoxy-6-phospho-D-gluconate. 6-Phospho-D-gluconate <=> 2-Dehydro-3-deoxy-6-phospho-D-gluconate + H2O (R02036, EC 4.2.1.12). Catalysed by phosphogluconate dehydratase: BAB2_0458.
Step 4: 2-Dehydro-3-deoxy-6-phospho-D-gluconate <=> D-Glyceraldehyde 3-phosphate + Pyruvate (R05605, EC 4.1.2.14). Catalysed by 2-dehydro-3-deoxyphosphogluconate aldolase / (4S)-4-hydroxy-2-oxoglutarate aldolase: BAB2_0083.

[Glycine cleavage system (module M00621, complete in this genome)]
Step 1: Glycine + Lipoylprotein <=> [Protein]-S8-aminomethyldihydrolipoyllysine + CO2 (R03425, EC 1.4.4.2). Catalysed by glycine cleavage system P protein (glycine dehydrogenase): gcvP (BAB2_0515).
Step 2: [Protein]-S8-aminomethyldihydrolipoyllysine + Tetrahydrofolate <=> Dihydrolipoylprotein + 5,10-Methylenetetrahydrofolate + Ammonia (R04125, EC 2.1.2.10). Catalysed by glycine cleavage system T protein (aminomethyltransferase): gcvT (BAB2_0513).
Step 3: Dihydrolipoylprotein <=> Lipoylprotein. Dihydrolipoylprotein + NAD+ <=> Lipoylprotein + NADH + H+ (R03815, EC 1.8.1.4). Catalysed by dihydrolipoyl dehydrogenase: BAB1_1149, lpdA-2, lpdA-3.
Step 4: From the substrate of step 2: Glycine + Tetrahydrofolate <=> Ammonia + 5,10-Methylenetetrahydrofolate. Glycine + Tetrahydrofolate + NAD+ <=> 5,10-Methylenetetrahydrofolate + Ammonia + CO2 + NADH + H+ (R01221, EC 1.4.1.27). Catalysed by glycine cleavage system P protein (glycine dehydrogenase): gcvP; dihydrolipoyl dehydrogenase: BAB1_1149, lpdA-2, lpdA-3; glycine cleavage system T protein (aminomethyltransferase): gcvT; glycine cleavage system H protein: gcvH (BAB2_0514).

[Leucine biosynthesis, 2-oxoisovalerate => 2-oxoisocaproate (module M00432, complete in this genome)]
Step 1: 3-Methyl-2-oxobutanoic acid + Acetyl-CoA <=> alpha-Isopropylmalate. alpha-Isopropylmalate + CoA <=> Acetyl-CoA + 3-Methyl-2-oxobutanoic acid + H2O (R01213, EC 2.3.3.13). Catalysed by 2-isopropylmalate synthase: BAB1_0698, BAB1_0699, BAB1_0701, leuA (BAB1_1583).
Step 2: alpha-Isopropylmalate => (2R,3S)-3-Isopropylmalate. alpha-Isopropylmalate <=> 2-Isopropylmaleate + H2O (R03968, EC 4.2.1.33). Catalysed by 3-isopropylmalate/(R)-2-methylmalate dehydratase large subunit: leuC (BAB1_1905); 3-isopropylmalate/(R)-2-methylmalate dehydratase small subunit: leuD (BAB2_0353). Then: (2R,3S)-3-Isopropylmalate <=> 2-Isopropylmaleate + H2O (R04001, EC 4.2.1.33). Catalysed by 3-isopropylmalate/(R)-2-methylmalate dehydratase large subunit: leuC; 3-isopropylmalate/(R)-2-methylmalate dehydratase small subunit: leuD.
Step 3: (2R,3S)-3-Isopropylmalate <=> 4-Methyl-2-oxopentanoate. (2R,3S)-3-Isopropylmalate + NAD+ <=> (2S)-2-Isopropyl-3-oxosuccinate + NADH + H+ (R04426, EC 1.1.1.85). Catalysed by 3-isopropylmalate dehydrogenase: BAB2_0346. Then: 4-Methyl-2-oxopentanoate + CO2 <=> (2S)-2-Isopropyl-3-oxosuccinate (R01652). Non-enzymatic.

[Fatty acid biosynthesis, initiation (module M00082, complete in this genome)]
Step 1: Acetyl-CoA <=> Malonyl-CoA. ATP + Acetyl-CoA + HCO3- <=> ADP + Orthophosphate + Malonyl-CoA (R00742, EC 6.4.1.2). Catalysed by acetyl-CoA carboxylase, biotin carboxylase subunit: accC (BAB1_0924); acetyl-CoA carboxylase carboxyl transferase subunit alpha: accA (BAB1_2033); acetyl-CoA carboxylase carboxyl transferase subunit beta: accD (BAB1_2109); acetyl-CoA carboxylase biotin carboxyl carrier protein: accB (BAB1_0925).
Step 2: Malonyl-CoA <=> Malonyl-[acyl-carrier protein]. Malonyl-CoA + Acyl-carrier protein <=> CoA + Malonyl-[acyl-carrier protein] (R01626, EC 2.3.1.39). Catalysed by [acyl-carrier-protein] S-malonyltransferase: fabD (BAB1_0482).
Step 3: From the substrate of step 1: Acetyl-CoA <=> Acetyl-[acyl-carrier protein]. Reaction R01624. No gene is listed for this step.
Step 4: Acetyl-[acyl-carrier protein] + Malonyl-[acyl-carrier protein] <=> Acetoacetyl-[acp]. Reaction R04355 (fabB, BAB1_0486, BAB1_0872, BAB1_0873), as in step 1 of module M00083.
  Alternative to steps 3-4: Acetyl-CoA + Malonyl-[acyl-carrier protein] <=> Acetoacetyl-[acp]. Acetyl-CoA + Malonyl-[acyl-carrier protein] <=> Acetoacetyl-[acp] + CoA + CO2 (R10707, EC 2.3.1.180). Catalysed by 3-oxoacyl-[acyl-carrier-protein] synthase III: BAB1_0798, BAB2_0748.

[Lipoic acid biosynthesis, plants and bacteria, octanoyl-ACP => dihydrolipoyl-E2/H (module M00881, complete in this genome)]
Step 1: Octanoyl-[acp] <=> [Lipoyl-carrier protein E2]-N6-octanoyl-L-lysine. Octanoyl-[acp] + Lipoyl-carrier protein E2 <=> [Lipoyl-carrier protein E2]-N6-octanoyl-L-lysine + Acyl-carrier protein (R12427, EC 2.3.1.181). Catalysed by lipoyl(octanoyl) transferase: lipB (BAB2_0651).
Step 2: [Lipoyl-carrier protein E2]-N6-octanoyl-L-lysine <=> Enzyme N6-(dihydrolipoyl)lysine. [Lipoyl-carrier protein E2]-N6-octanoyl-L-lysine + [Fe-S] cluster scaffold protein carrying a [4Fe-4S]2+ cluster + 2 S-Adenosyl-L-methionine + 2 Reduced [2Fe-2S] ferredoxin + 8 H+ <=> Enzyme N6-(dihydrolipoyl)lysine + [Fe-S] cluster scaffold protein + 2 Hydrogen sulfide + 4 Fe2+ + 2 L-Methionine + 2 5'-Deoxyadenosine + 2 Oxidized [2Fe-2S] ferredoxin (R12423, EC 2.8.1.8). Catalysed by lipoyl synthase: lipA (BAB1_1147).
Step 3: From the substrate of step 1: Octanoyl-[acp] <=> [Glycine cleavage system H]-N6-octanoyl-L-lysine. Octanoyl-[acp] + Glycine cleavage system H <=> [Glycine cleavage system H]-N6-octanoyl-L-lysine + Acyl-carrier protein (R12428, EC 2.3.1.181). Catalysed by lipoyl(octanoyl) transferase: lipB.
Step 4: [Glycine cleavage system H]-N6-octanoyl-L-lysine <=> Dihydrolipoylprotein. [Glycine cleavage system H]-N6-octanoyl-L-lysine + [Fe-S] cluster scaffold protein carrying a [4Fe-4S]2+ cluster + 2 S-Adenosyl-L-methionine + 2 Reduced [2Fe-2S] ferredoxin + 8 H+ <=> Dihydrolipoylprotein + [Fe-S] cluster scaffold protein + 2 Hydrogen sulfide + 4 Fe2+ + 2 L-Methionine + 2 5'-Deoxyadenosine + 2 Oxidized [2Fe-2S] ferredoxin (R12424, EC 2.8.1.8). Catalysed by lipoyl synthase: lipA.

[Serine biosynthesis, glycerate-3P => serine (module M00020, complete in this genome)]
Step 1: 3-Phospho-D-glycerate <=> 3-Phosphonooxypyruvate. 3-Phospho-D-glycerate + NAD+ <=> 3-Phosphonooxypyruvate + NADH + H+ (R01513, EC 1.1.1.95). Catalysed by D-3-phosphoglycerate dehydrogenase / 2-oxoglutarate reductase: BAB1_1697, serA-2 (BAB2_0783).
Step 2: 3-Phosphonooxypyruvate <=> O-Phospho-L-serine. O-Phospho-L-serine + 2-Oxoglutarate <=> 3-Phosphonooxypyruvate + L-Glutamate (R04173, EC 2.6.1.52). Catalysed by phosphoserine aminotransferase: serC (BAB1_1699).
Step 3: O-Phospho-L-serine <=> L-Serine. O-Phospho-L-serine + H2O <=> L-Serine + Orthophosphate (R00582, EC 3.1.3.3). Catalysed by phosphoserine phosphatase: BAB1_1410.

[Proline biosynthesis, glutamate => proline (module M00015, complete in this genome)]
Step 1: L-Glutamate <=> L-Glutamyl 5-phosphate. ATP + L-Glutamate <=> ADP + L-Glutamyl 5-phosphate (R00239, EC 2.7.2.11). Catalysed by glutamate 5-kinase: proB (BAB1_1852).
Step 2: L-Glutamyl 5-phosphate <=> L-Glutamate 5-semialdehyde. L-Glutamate 5-semialdehyde + Orthophosphate + NADP+ <=> L-Glutamyl 5-phosphate + NADPH + H+ (R03313, EC 1.2.1.41). Catalysed by glutamate-5-semialdehyde dehydrogenase: proA (BAB1_1851).
Step 3: L-Glutamate 5-semialdehyde <=> (S)-1-Pyrroline-5-carboxylate. L-Glutamate 5-semialdehyde <=> (S)-1-Pyrroline-5-carboxylate + H2O (R03314). Non-enzymatic.
Step 4: (S)-1-Pyrroline-5-carboxylate <=> L-Proline. L-Proline + NADP+ <=> (S)-1-Pyrroline-5-carboxylate + NADPH + H+ (R01251, EC 1.5.1.2). Catalysed by pyrroline-5-carboxylate reductase: proC (BAB2_0456).

[Propanoyl-CoA metabolism, propanoyl-CoA => succinyl-CoA (module M00741, complete in this genome)]
Step 1: Propanoyl-CoA <=> (S)-Methylmalonyl-CoA. ATP + Propanoyl-CoA + HCO3- <=> ADP + Orthophosphate + (S)-Methylmalonyl-CoA (R01859, EC 6.4.1.3). Catalysed by propionyl-CoA carboxylase alpha subunit: BAB1_1211; propionyl-CoA carboxylase beta subunit: BAB1_1210.
Step 2: (S)-Methylmalonyl-CoA <=> (R)-Methylmalonyl-CoA. (R)-Methylmalonyl-CoA <=> (S)-Methylmalonyl-CoA (R02765, EC 5.1.99.1). Catalysed by methylmalonyl-CoA/ethylmalonyl-CoA epimerase: BAB1_0838.
Step 3: (R)-Methylmalonyl-CoA <=> Succinyl-CoA (R00833, EC 5.4.99.2). Catalysed by methylmalonyl-CoA mutase: bhbA (BAB1_1212).

[UDP-Glc biosynthesis, Glc => UDP-Glc (module M00549, complete in this genome)]
Step 1: alpha-D-Glucose <=> alpha-D-Glucose 6-phosphate. ATP + alpha-D-Glucose <=> ADP + alpha-D-Glucose 6-phosphate (R01786, EC 2.7.1.2). Catalysed by glucokinase: glk (BAB2_1010).
Step 2: alpha-D-Glucose 6-phosphate <=> D-Glucose 1-phosphate. D-Glucose 1-phosphate <=> alpha-D-Glucose 6-phosphate (R00959, EC 5.4.2.2). Catalysed by phosphoglucomutase: pgm (BAB1_0055).
Step 3: D-Glucose 1-phosphate <=> UDP-glucose. UTP + D-Glucose 1-phosphate <=> Diphosphate + UDP-glucose (R00289, EC 2.7.7.9). Catalysed by UTP--glucose-1-phosphate uridylyltransferase: galU (BAB2_0070).
